Phenylalanine, tyrosine and tryptophan biosynthesis in Thermotoga maritima MSB8
Subsystem of Thermotoga_maritima_MSB8_GCF_000008545.1 (wupeng1998/PEAR), a genome-scale metabolic model of Thermotoga maritima MSB8. It holds 3 reactions and 4 genes.
The model file names no subsystems; reactions are grouped by the subsystem or pathway that their identifiers have in BiGG, VMH, KEGG or MetaCyc, so a group may be only a fragment of its pathway.

1. Anthranilate synthase 2 (ANS2), EC 4.1.3.27
   Chorismate + Ammonium → Anthranilate + H2O + H+ + Pyruvate  (cytosol)
   Genes: WP_004082742.1 and WP_024103750.1

2. L-Arogenate hydro-lyase (AROH), EC 4.2.1.51, 4.2.1.91
   L-Arogenate → CO2 + H2O + L-Phenylalanine  (cytosol)
   Genes: WP_004082770.1

3. X (O2XOADOX)
   2 Oxoadipate + Coenzyme A + 5 H+ + Nicotinamide adenine dinucleotide → CO2 + Glutaryl-CoA + Nicotinamide adenine dinucleotide - reduced  (cytosol)
   Genes: WP_004083198.1